Metabolic pathways - Brevundimonas nasdae (part 6 of 7)
KEGG pathway bnd01100
Organism: Brevundimonas nasdae (Prokaryotes > Bacteria > Alphaproteobacteria > Brevundimonas)
The steps and any description are KEGG's general ones. This genome's genes are matched to them by orthology.

Further reactions
AMP <=> Adenine. AMP + H2O <=> Adenine + D-Ribose 5-phosphate (R00182, EC 3.2.2.4). Catalysed by AMP nucleosidase: KWG56_16455.
Adenosine <=> Adenine. Adenosine + Orthophosphate <=> Adenine + alpha-D-Ribose 1-phosphate (R01561, EC 2.4.2.1). Catalysed by purine-nucleoside/S-methyl-5'-thioadenosine phosphorylase / adenosine deaminase: pgeF.
ATP <=> AMP. ATP + H2O <=> AMP + Diphosphate (R00087, EC 3.6.1.9). Catalysed by nucleoside triphosphate diphosphatase: mazG.
dATP <=> dADP. dATP + Pyruvate <=> dADP + Phosphoenolpyruvate (R01138, EC 2.7.1.40). Catalysed by pyruvate kinase: pyk.
dADP <=> dAMP. ATP + dAMP <=> ADP + dADP (R01547, EC 2.7.4.3). Catalysed by adenylate kinase: KWG56_02900.
dAMP <=> Deoxyadenosine. dAMP + H2O <=> Deoxyadenosine + Orthophosphate (R02088, EC 3.1.3.5, 3.1.3.89). Catalysed by 5'/3'-nucleotidase: surE; 5'-nucleotidase: KWG56_06835.
L-Methionine <=> L-Methionine S-oxide. L-Methionine + Thioredoxin disulfide + H2O <=> L-Methionine S-oxide + Thioredoxin (R02025, EC 1.8.4.14). Catalysed by L-methionine (R)-S-oxide reductase: KWG56_00525.
Cob(I)yrinate a,c diamide <=> Adenosyl cobyrinate a,c diamide. Cob(I)yrinate a,c diamide + ATP <=> Adenosyl cobyrinate a,c diamide + Triphosphate (R05220, EC 2.5.1.17). Catalysed by cob(I)alamin adenosyltransferase: KWG56_13505.
Hypoxanthine <=> Adenine. Adenine + H2O <=> Hypoxanthine + Ammonia (R01244, EC 3.5.4.2). Catalysed by adenine deaminase: KWG56_09690.
IMP <=> Hypoxanthine. IMP + Diphosphate <=> Hypoxanthine + 5-Phospho-alpha-D-ribose 1-diphosphate (R01132, EC 2.4.2.8). Catalysed by hypoxanthine phosphoribosyltransferase: KWG56_13180.
Dimethylallyl diphosphate <=> tRNA containing 6-isopentenyladenosine. Dimethylallyl diphosphate + tRNA adenine <=> Diphosphate + tRNA containing 6-isopentenyladenosine (R01122, EC 2.5.1.75). Catalysed by tRNA dimethylallyltransferase: miaA (KWG56_06010).
3-Methyl-2-oxobutanoic acid <=> L-Valine. L-Valine + H2O + NAD+ <=> 3-Methyl-2-oxobutanoic acid + Ammonia + NADH + H+ (R01434, EC 1.4.1.9). Catalysed by leucine dehydrogenase: KWG56_01695.
3-Methyl-2-oxobutanoic acid <=> [Dihydrolipoyllysine-residue (2-methylpropanoyl)transferase] S-(2-methylpropanoyl)dihydrolipoyllysine. 3-Methyl-2-oxobutanoic acid + Enzyme N6-(lipoyl)lysine <=> [Dihydrolipoyllysine-residue (2-methylpropanoyl)transferase] S-(2-methylpropanoyl)dihydrolipoyllysine + CO2 (R01701, EC 1.2.4.4). Catalysed by 2-oxoisovalerate dehydrogenase E1 component subunit alpha: KWG56_14580; 2-oxoisovalerate dehydrogenase E1 component subunit beta: KWG56_14585.
2-Oxobutanoate <=> 2-(alpha-Hydroxypropyl)thiamine diphosphate. 2-Oxobutanoate + Thiamin diphosphate <=> 2-(alpha-Hydroxypropyl)thiamine diphosphate + CO2 (R10996, EC 1.2.4.4). Catalysed by 2-oxoisovalerate dehydrogenase E1 component subunit alpha: KWG56_14580; 2-oxoisovalerate dehydrogenase E1 component subunit beta: KWG56_14585.
2-(alpha-Hydroxypropyl)thiamine diphosphate <=> Enzyme N6-(S-propyldihydrolipoyl)lysine. 2-(alpha-Hydroxypropyl)thiamine diphosphate + Enzyme N6-(lipoyl)lysine <=> Enzyme N6-(S-propyldihydrolipoyl)lysine + Thiamin diphosphate (R10997, EC 1.2.4.4). Catalysed by 2-oxoisovalerate dehydrogenase E1 component subunit alpha: KWG56_14580; 2-oxoisovalerate dehydrogenase E1 component subunit beta: KWG56_14585.
(S)-3-Methyl-2-oxopentanoic acid <=> L-Isoleucine. L-Isoleucine + NAD+ + H2O <=> (S)-3-Methyl-2-oxopentanoic acid + Ammonia + NADH + H+ (R02196, EC 1.4.1.9). Catalysed by leucine dehydrogenase: KWG56_01695.
(S)-3-Methyl-2-oxopentanoic acid <=> [Dihydrolipoyllysine-residue (2-methylpropanoyl)transferase] S-(2-methylbutanoyl)dihydrolipoyllysine. (S)-3-Methyl-2-oxopentanoic acid + Enzyme N6-(lipoyl)lysine <=> [Dihydrolipoyllysine-residue (2-methylpropanoyl)transferase] S-(2-methylbutanoyl)dihydrolipoyllysine + CO2 (R04225, EC 1.2.4.4). Catalysed by 2-oxoisovalerate dehydrogenase E1 component subunit alpha: KWG56_14580; 2-oxoisovalerate dehydrogenase E1 component subunit beta: KWG56_14585.
(S)-2-Methylbutanoyl-CoA <=> [Dihydrolipoyllysine-residue (2-methylpropanoyl)transferase] S-(2-methylbutanoyl)dihydrolipoyllysine. (S)-2-Methylbutanoyl-CoA + Enzyme N6-(dihydrolipoyl)lysine <=> CoA + [Dihydrolipoyllysine-residue (2-methylpropanoyl)transferase] S-(2-methylbutanoyl)dihydrolipoyllysine (R03174, EC 2.3.1.168). Catalysed by 2-oxoisovalerate dehydrogenase E2 component (dihydrolipoyl transacylase): KWG56_14590.
D-Fructose <=> D-Fructose 6-phosphate. ATP + D-Fructose <=> ADP + D-Fructose 6-phosphate (R00760, EC 2.7.1.4). Catalysed by fructokinase: KWG56_09080.
D-Fructose 1-phosphate <=> Glycerone phosphate. D-Fructose 1-phosphate <=> Glycerone phosphate + D-Glyceraldehyde (R02568, EC 4.1.2.13). Catalysed by fructose-bisphosphate aldolase, class II: fba.
D-Mannose <=> D-Mannose 6-phosphate. Protein N(pi)-phospho-L-histidine + D-Mannose <=> Protein histidine + D-Mannose 6-phosphate (R02630, EC 2.7.1.191). Catalysed by mannose PTS system EIIA component: KWG56_15240.
alpha-D-Glucose <=> beta-D-Glucose (R01602, EC 5.1.3.3). Catalysed by aldose 1-epimerase: KWG56_01175.
beta-D-Glucose <=> beta-D-Glucose 6-phosphate. ATP + beta-D-Glucose <=> ADP + beta-D-Glucose 6-phosphate (R01600, EC 2.7.1.2). Catalysed by glucokinase: glk.
alpha-D-Glucose <=> Dextrin. Dextrin + H2O <=> D-Glucose + Dextrin (R01791, EC 3.2.1.3). Catalysed by glucoamylase: KWG56_10250.
CTP <=> CMP. CTP + H2O <=> CMP + Diphosphate (R00515, EC 3.6.1.9, 3.6.1.-). Catalysed by nucleoside triphosphate diphosphatase: mazG; nucleoside triphosphate pyrophosphatase: KWG56_06695, KWG56_15085.
CMP <=> Cytidine. CMP + H2O <=> Cytidine + Orthophosphate (R00511, EC 3.1.3.5). Catalysed by 5'/3'-nucleotidase: surE.
CMP <=> Cytidine. ATP + Cytidine <=> ADP + CMP (R00513, EC 2.7.1.48). Catalysed by uridine kinase: udk (KWG56_02430).
CMP <=> Cytidine. UTP + Cytidine <=> UDP + CMP (R00516). Catalysed by uridine kinase: udk.
CMP <=> Cytidine. GTP + Cytidine <=> GDP + CMP (R00517, EC 2.7.1.48). Catalysed by uridine kinase: udk.
CMP <=> Cytidine. dATP + Cytidine <=> dADP + CMP (R01548). Catalysed by uridine kinase: udk.
CMP <=> Cytidine. dGTP + Cytidine <=> dGDP + CMP (R02091). Catalysed by uridine kinase: udk.
CMP <=> Cytidine. dCTP + Cytidine <=> dCDP + CMP (R02371). Catalysed by uridine kinase: udk.
CMP <=> Cytidine. dUTP + Cytidine <=> dUDP + CMP (R02372). Catalysed by uridine kinase: udk.
CDP <=> CMP. ATP + CMP <=> ADP + CDP (R00512, EC 2.7.4.25). Catalysed by CMP/dCMP kinase: cmk (KWG56_12265).
dCTP <=> dUTP. dCTP + H2O <=> dUTP + Ammonia (R02325, EC 3.5.4.13). Catalysed by dCTP deaminase: KWG56_16470.
dUDP <=> dUMP. ATP + dUMP <=> ADP + dUDP (R02098, EC 2.7.4.9). Catalysed by dTMP kinase: tmk.
D-Lysine <=> 6-Amino-2-oxohexanoate. D-Lysine + 2-Oxo acid <=> 6-Amino-2-oxohexanoate + D-Amino acid (R02851, EC 2.6.1.21). Catalysed by D-alanine transaminase: KWG56_06200.
L-Serine <=> Dehydroalanine. L-Serine <=> Dehydroalanine + H2O (R00590, EC 4.3.1.17). Catalysed by L-serine dehydratase: KWG56_11855.
L-Serine <=> L-Cysteine. L-Serine + Hydrogen sulfide <=> L-Cysteine + H2O (R00891, EC 4.2.1.22). Catalysed by cystathionine beta-synthase: KWG56_06935.
L-Serine <=> 5,10-Methylenetetrahydromethanopterin. L-Serine + 5,6,7,8-Tetrahydromethanopterin <=> 5,10-Methylenetetrahydromethanopterin + Glycine + H2O (R09099, EC 2.1.2.1). Catalysed by glycine hydroxymethyltransferase: KWG56_05230, KWG56_11850.
N-Acetyl-D-glucosamine <=> N-Acetyl-alpha-D-glucosamine 1-phosphate. N-Acetyl-D-glucosamine + ATP <=> N-Acetyl-alpha-D-glucosamine 1-phosphate + ADP (R08968, EC 2.7.1.162, 2.7.1.-). Catalysed by N-acetylmuramate 1-kinase: KWG56_12370.
Chitobiose <=> N-Acetyl-D-glucosamine. Chitobiose + H2O <=> 2 N-Acetyl-D-glucosamine (R00022, EC 3.2.1.52). Catalysed by beta-N-acetylhexosaminidase: nagZ (KWG56_09795); hexosaminidase: KWG56_04200, KWG56_17175.
Uroporphyrinogen I <=> Coproporphyrinogen I. Uroporphyrinogen I <=> Coproporphyrinogen I + 4 CO2 (R04972, EC 4.1.1.37). Catalysed by uroporphyrinogen decarboxylase: hemE.
Heme <=> Heme O. Heme + H2O + trans,trans-Farnesyl diphosphate <=> Heme O + Diphosphate (R07411, EC 2.5.1.141). Catalysed by heme o synthase: cyoE (KWG56_11535).
Heme O <=> Heme A. Heme O + H2O + 2 Acceptor <=> Heme A + 2 Reduced acceptor (R07412, EC 1.17.99.9). Catalysed by heme a synthase: KWG56_05130.
Hydroxyproline <=> L-1-Pyrroline-3-hydroxy-5-carboxylate. Hydroxyproline + NAD+ <=> L-1-Pyrroline-3-hydroxy-5-carboxylate + NADH + H+ (R03291, EC 1.5.1.2). Catalysed by pyrroline-5-carboxylate reductase: KWG56_01050.
Hydroxyproline <=> L-1-Pyrroline-3-hydroxy-5-carboxylate. Hydroxyproline + NADP+ <=> L-1-Pyrroline-3-hydroxy-5-carboxylate + NADPH + H+ (R03293, EC 1.5.1.2). Catalysed by pyrroline-5-carboxylate reductase: KWG56_01050.
alpha-D-Ribose 1-phosphate <=> D-Ribose 5-phosphate (R01057, EC 5.4.2.2). Catalysed by phosphoglucomutase: pgm; phosphomannomutase / phosphoglucomutase: KWG56_17510.
UMP <=> UTP. UTP + H2O <=> UMP + Diphosphate (R00662, EC 3.6.1.9, 3.6.1.-). Catalysed by nucleoside triphosphate diphosphatase: mazG; nucleoside triphosphate pyrophosphatase: KWG56_06695, KWG56_15085.
UMP <=> Uridine. UMP + H2O <=> Uridine + Orthophosphate (R00963, EC 3.1.3.5). Catalysed by 5'/3'-nucleotidase: surE.
UMP <=> Uridine. UTP + Uridine <=> UDP + UMP (R00967). Catalysed by uridine kinase: udk.
UMP <=> Uridine. GTP + Uridine <=> GDP + UMP (R00968, EC 2.7.1.48). Catalysed by uridine kinase: udk.
UMP <=> Uridine. ITP + Uridine <=> IDP + UMP (R00970). Catalysed by uridine kinase: udk.
UMP <=> Uridine. dGTP + Uridine <=> dGDP + UMP (R01880). Catalysed by uridine kinase: udk.
UMP <=> Uridine. dTTP + Uridine <=> dTDP + UMP (R02097). Catalysed by uridine kinase: udk.
UMP <=> Uridine. dCTP + Uridine <=> dCDP + UMP (R02327). Catalysed by uridine kinase: udk.
UMP <=> Uridine. dUTP + Uridine <=> dUDP + UMP (R02332). Catalysed by uridine kinase: udk.
Riboflavin <=> FMN. FMN + H2O <=> Riboflavin + Orthophosphate (R00548, EC 3.1.3.2). Catalysed by acid phosphatase (class A): KWG56_01445, KWG56_13095.
Thiamin diphosphate <=> Thiamin triphosphate. Thiamin diphosphate + ADP <=> Thiamin triphosphate + AMP (R11319, EC 2.7.4.3). Catalysed by adenylate kinase: KWG56_02900.
Inositol 1-phosphate <=> myo-Inositol. Inositol 1-phosphate + H2O <=> myo-Inositol + Orthophosphate (R01185, EC 3.1.3.25). Catalysed by myo-inositol-1(or 4)-monophosphatase: KWG56_02370, KWG56_09575.
Triacylated phosphatidyl-myo-inositol dimannoside <=> Triacylated phosphatidyl-myo-inositol trimannoside. GDP-D-mannose + Triacylated phosphatidyl-myo-inositol dimannoside <=> GDP + Triacylated phosphatidyl-myo-inositol trimannoside (R11994, EC 2.4.1.-). Catalysed by alpha-1,6-mannosyltransferase: KWG56_04560.
Menaquinone <=> Menaquinol. Menaquinone + H+ + NADH <=> Menaquinol + NAD+ (R02964, EC 1.6.5.2). Catalysed by NAD(P)H dehydrogenase (quinone): KWG56_04395.
2-Polyprenyl-6-methoxyphenol <=> 2-Polyprenyl-6-methoxy-1,4-benzoquinone. 2-Polyprenyl-6-methoxyphenol + Oxygen <=> 2-Polyprenyl-6-methoxy-1,4-benzoquinone + H2O (R08773, EC 1.14.13.-). Catalysed by 2-octaprenyl-6-methoxyphenol hydroxylase: KWG56_14850.
2-Polyprenyl-6-methoxy-1,4-benzoquinone <=> 2-Polyprenyl-3-methyl-6-methoxy-1,4-benzoquinone. 2-Polyprenyl-6-methoxy-1,4-benzoquinone + S-Adenosyl-L-methionine <=> 2-Polyprenyl-3-methyl-6-methoxy-1,4-benzoquinone + S-Adenosyl-L-homocysteine (R08774). Catalysed by demethylmenaquinone methyltransferase / 2-methoxy-6-polyprenyl-1,4-benzoquinol methylase: KWG56_16650.
2-Polyprenyl-3-methyl-6-methoxy-1,4-benzoquinone <=> 2-Polyprenyl-3-methyl-5-hydroxy-6-methoxy-1,4-benzoquinone. 2-Polyprenyl-3-methyl-6-methoxy-1,4-benzoquinone + Reduced acceptor + Oxygen <=> 2-Polyprenyl-3-methyl-5-hydroxy-6-methoxy-1,4-benzoquinone + Acceptor + H2O (R08775, EC 1.14.13.-). Catalysed by 3-demethoxyubiquinol 3-hydroxylase: KWG56_17330.
Links Ubiquinol and Ubiquinone. 2 Ubiquinol + Oxygen + 4 H+ <=> 2 Ubiquinone + 2 H2O + 4 H+ (R11325, EC 7.1.1.7). Catalysed by cytochrome bd ubiquinol oxidase subunit I: KWG56_05490, KWG56_08310; cytochrome bd ubiquinol oxidase subunit II: cydB (KWG56_05485), cydB (KWG56_08315).
Links Ubiquinol and Ubiquinone. 2 Ubiquinol + Oxygen + 8 H+ <=> 2 Ubiquinone + 2 H2O + 8 H+ (R11335, EC 7.1.1.3). Catalysed by cytochrome o ubiquinol oxidase subunit II: cyoA (KWG56_06365); cytochrome o ubiquinol oxidase subunit I: cyoB (KWG56_06360).
meso-2,6-Diaminoheptanedioate <=> UDP-N-acetylmuramoyl-L-alanyl-gamma-D-glutamyl-meso-2,6-diaminopimelate. ATP + UDP-N-acetylmuramoyl-L-alanyl-D-glutamate + meso-2,6-Diaminoheptanedioate <=> ADP + Orthophosphate + UDP-N-acetylmuramoyl-L-alanyl-gamma-D-glutamyl-meso-2,6-diaminopimelate (R02788, EC 6.3.2.13). Catalysed by UDP-N-acetylmuramoyl-L-alanyl-D-glutamate--2,6-diaminopimelate ligase: KWG56_00895.
UDP-N-acetylmuramoyl-L-alanyl-gamma-D-glutamyl-meso-2,6-diaminopimelate <=> UDP-N-acetylmuramoyl-L-alanyl-D-glutamyl-6-carboxy-L-lysyl-D-alanyl-D-alanine. ATP + UDP-N-acetylmuramoyl-L-alanyl-gamma-D-glutamyl-meso-2,6-diaminopimelate + D-Alanyl-D-alanine <=> ADP + Orthophosphate + UDP-N-acetylmuramoyl-L-alanyl-D-glutamyl-6-carboxy-L-lysyl-D-alanyl-D-alanine (R04617, EC 6.3.2.10). Catalysed by UDP-N-acetylmuramoyl-tripeptide--D-alanyl-D-alanine ligase: murF (KWG56_00900).
UDP-N-acetylmuramoyl-L-alanyl-D-glutamyl-6-carboxy-L-lysyl-D-alanyl-D-alanine <=> Undecaprenyl-diphospho-N-acetylmuramoyl-L-alanyl-D-glutamyl-meso-2,6-diaminopimeloyl-D-alanyl-D-alanine. UDP-N-acetylmuramoyl-L-alanyl-D-glutamyl-6-carboxy-L-lysyl-D-alanyl-D-alanine + di-trans,poly-cis-Undecaprenyl phosphate <=> UMP + Undecaprenyl-diphospho-N-acetylmuramoyl-L-alanyl-D-glutamyl-meso-2,6-diaminopimeloyl-D-alanyl-D-alanine (R05630, EC 2.7.8.13). Catalysed by phospho-N-acetylmuramoyl-pentapeptide-transferase: mraY (KWG56_00905).
Undecaprenyl-diphospho-N-acetylmuramoyl-L-alanyl-D-glutamyl-meso-2,6-diaminopimeloyl-D-alanyl-D-alanine <=> Undecaprenyl-diphospho-N-acetylmuramoyl-(N-acetylglucosamine)-L-alanyl-D-glutamyl-meso-2,6-diaminopimeloyl-D-alanyl-D-alanine. Undecaprenyl-diphospho-N-acetylmuramoyl-L-alanyl-D-glutamyl-meso-2,6-diaminopimeloyl-D-alanyl-D-alanine + UDP-N-acetyl-alpha-D-glucosamine <=> Undecaprenyl-diphospho-N-acetylmuramoyl-(N-acetylglucosamine)-L-alanyl-D-glutamyl-meso-2,6-diaminopimeloyl-D-alanyl-D-alanine + UDP (R05032, EC 2.4.1.227). Catalysed by UDP-N-acetylglucosamine--N-acetylmuramyl-(pentapeptide) pyrophosphoryl-undecaprenol N-acetylglucosamine transferase: murG (KWG56_00920).
UDP-glucose <=> D-Glucose 1-phosphate. UDP-glucose + H2O <=> UMP + D-Glucose 1-phosphate (R00287, EC 3.6.1.9). Catalysed by nucleoside triphosphate diphosphatase: mazG.
Sucrose <=> D-Glucose + D-Fructose. Sucrose + H2O <=> D-Fructose + D-Glucose (R00801, EC 3.2.1.20). Catalysed by alpha-glucosidase: KWG56_10225, KWG56_10235, KWG56_13290.
UDP-glucose <=> alpha,alpha'-Trehalose 6-phosphate. UDP-glucose + alpha-D-Glucose 6-phosphate <=> UDP + alpha,alpha'-Trehalose 6-phosphate (R02737, EC 2.4.1.15). Catalysed by trehalose 6-phosphate synthase: KWG56_15365.
alpha,alpha'-Trehalose 6-phosphate <=> alpha,alpha-Trehalose. alpha,alpha'-Trehalose 6-phosphate + H2O <=> alpha,alpha-Trehalose + Orthophosphate (R02778, EC 3.1.3.12). Catalysed by trehalose 6-phosphate phosphatase: otsB (KWG56_15375).
Cellobiose <=> D-Glucose. Cellobiose + H2O <=> 2 D-Glucose (R00306, EC 3.2.1.21). Catalysed by beta-glucosidase: KWG56_04225, bglX, KWG56_06850, KWG56_09990, KWG56_13280; beta-glucosidase: KWG56_04215.
Cellodextrin <=> Cellobiose. Cellodextrin + (n-2) H2O <=> (n-2) D-Glucose + Cellobiose (R02887, EC 3.2.1.21). Catalysed by beta-glucosidase: KWG56_04225, bglX, KWG56_06850, KWG56_09990, KWG56_13280; beta-glucosidase: KWG56_04215.
beta-D-Glucoside <=> D-Glucose. beta-D-Glucoside + H2O <=> D-Glucose + ROH (R03527, EC 3.2.1.21). Catalysed by beta-glucosidase: KWG56_04225, bglX, KWG56_06850, KWG56_09990, KWG56_13280; beta-glucosidase: KWG56_04215.
D-Glucuronolactone <=> D-Glucarate. D-Glucuronolactone + NAD+ + 2 H2O <=> D-Glucarate + NADH + H+ (R02957, EC 1.2.1.3). Catalysed by aldehyde dehydrogenase (NAD+): KWG56_02530.
O-Succinyl-L-homoserine <=> 2-Oxobutanoate. O-Succinyl-L-homoserine + H2O <=> 2-Oxobutanoate + Succinate + Ammonia (R00999, EC 2.5.1.48). Catalysed by cystathionine gamma-synthase: metB.
O-Succinyl-L-homoserine <=> L-Homocysteine. O-Succinyl-L-homoserine + Hydrogen sulfide <=> L-Homocysteine + Succinate (R01288, EC 2.5.1.48). Catalysed by cystathionine gamma-synthase: metB.
Indole-3-acetaldehyde <=> Indole-3-acetate. Indole-3-acetaldehyde + NAD+ + H2O <=> Indole-3-acetate + NADH + H+ (R02678, EC 1.2.1.3). Catalysed by aldehyde dehydrogenase (NAD+): KWG56_02530.
3-Hydroxyanthranilate <=> Cinnavalininate. 2 3-Hydroxyanthranilate + 4 Oxygen <=> Cinnavalininate + 2 Superoxide + 2 Hydrogen peroxide + 2 H+ (R02670, EC 1.11.1.6). Catalysed by catalase: KWG56_00975, KWG56_16005.
Nicotinate D-ribonucleotide <=> Nicotinate. Nicotinate D-ribonucleotide + Diphosphate + ADP + Orthophosphate <=> Nicotinate + 5-Phospho-alpha-D-ribose 1-diphosphate + ATP + H2O + H+ (R01724, EC 6.3.4.21). Catalysed by nicotinate phosphoribosyltransferase: KWG56_04015.
Nicotinate <=> Nicotinamide. Nicotinamide + H2O <=> Nicotinate + Ammonia (R01268, EC 3.5.1.19). Catalysed by nicotinamidase/pyrazinamidase: pncA (KWG56_09700).
Nicotinate D-ribonucleotide <=> Deamino-NAD+. Deamino-NAD+ + H2O <=> AMP + Nicotinate D-ribonucleotide (R03004, EC 3.6.1.22, 3.6.1.9). Catalysed by NAD+ diphosphatase: nudC (KWG56_12885); nucleoside triphosphate diphosphatase: mazG.
Nicotinate D-ribonucleotide <=> Nicotinate D-ribonucleoside. Nicotinate D-ribonucleotide + H2O <=> Nicotinate D-ribonucleoside + Orthophosphate (R03346, EC 3.1.3.5). Catalysed by 5'/3'-nucleotidase: surE.
NAD+ <=> NADP+. ATP + NAD+ <=> ADP + NADP+ (R00104, EC 2.7.1.23). Catalysed by NAD+ kinase: KWG56_07285.
NAD+ <=> Nicotinamide. NAD+ + Histone N6-acetyl-L-lysine + H2O <=> Nicotinamide + Histone-L-lysine + O-Acetyl-ADP-ribose + H+ (R10633, EC 2.3.1.286). Catalysed by NAD-dependent protein deacetylase/lipoamidase: cobB (KWG56_10785).
NAD+ <=> Nicotinamide. NAD+ + Protein N6-acetyl-L-lysine + H2O <=> Nicotinamide + Protein lysine + O-Acetyl-ADP-ribose + H+ (R10634, EC 2.3.1.286). Catalysed by NAD-dependent protein deacetylase/lipoamidase: cobB.
NAD+ <=> NADP+. NADPH + NAD+ + H+ <=> NADP+ + NADH + H+ (R13176, EC 7.1.1.1). Catalysed by proton-translocating NAD(P)+ transhydrogenase subunit alpha: KWG56_09440, KWG56_09455; proton-translocating NAD(P)+ transhydrogenase subunit beta: KWG56_09430.
dGDP <=> dGTP. dGTP + Pyruvate <=> dGDP + Phosphoenolpyruvate (R01858, EC 2.7.1.40). Catalysed by pyruvate kinase: pyk.
dGDP <=> dGMP. ATP + dGMP <=> ADP + dGDP (R02090, EC 2.7.4.8). Catalysed by guanylate kinase: gmk.
dCDP <=> dCMP. ATP + dCMP <=> ADP + dCDP (R01665, EC 2.7.4.25). Catalysed by CMP/dCMP kinase: cmk.
4-Methyl-2-oxopentanoate <=> L-Leucine. L-Leucine + H2O + NAD+ <=> 4-Methyl-2-oxopentanoate + Ammonia + NADH + H+ (R01088, EC 1.4.1.9). Catalysed by leucine dehydrogenase: KWG56_01695.
Links Enzyme N6-(lipoyl)lysine + 4-Methyl-2-oxopentanoate and [Dihydrolipoyllysine-residue (2-methylpropanoyl)transferase] S-(3-methylbutanoyl)dihydrolipoyllysine. 4-Methyl-2-oxopentanoate + Enzyme N6-(lipoyl)lysine <=> [Dihydrolipoyllysine-residue (2-methylpropanoyl)transferase] S-(3-methylbutanoyl)dihydrolipoyllysine + CO2 (R01702, EC 1.2.4.4). Catalysed by 2-oxoisovalerate dehydrogenase E1 component subunit alpha: KWG56_14580; 2-oxoisovalerate dehydrogenase E1 component subunit beta: KWG56_14585.
L-Alanine <=> D-Alanine (R00401, EC 5.1.1.1). Catalysed by alanine racemase: alr (KWG56_07605).
D-Arginine <=> 5-Guanidino-2-oxopentanoate. D-Arginine + 2-Oxo acid <=> 5-Guanidino-2-oxopentanoate + D-Amino acid (R02924, EC 2.6.1.21). Catalysed by D-alanine transaminase: KWG56_06200.
Indole <=> L-Tryptophan. L-Serine + Indole <=> L-Tryptophan + H2O (R00674, EC 4.2.1.20). Catalysed by tryptophan synthase alpha chain: trpA; tryptophan synthase beta chain: trpB.
Pyridoxal phosphate <=> Pyridoxamine phosphate. Pyridoxamine phosphate + H2O + Oxygen <=> Pyridoxal phosphate + Ammonia + Hydrogen peroxide (R00277, EC 1.4.3.5). Catalysed by pyridoxamine 5'-phosphate oxidase: pdxH.
D-Glucono-1,5-lactone <=> D-Glucose. D-Glucose + Ubiquinone <=> D-Glucono-1,5-lactone + Ubiquinol (R06620, EC 1.1.5.2). Catalysed by quinoprotein glucose dehydrogenase: KWG56_11680.
2-Dehydro-3-deoxy-D-gluconate <=> (4S)-4,6-Dihydroxy-2,5-dioxohexanoate. 2-Dehydro-3-deoxy-D-gluconate + NAD+ <=> (4S)-4,6-Dihydroxy-2,5-dioxohexanoate + NADH + H+ (R01542, EC 1.1.1.127). Catalysed by 2-dehydro-3-deoxy-D-gluconate 5-dehydrogenase: kduD (KWG56_01820).
O-Phospho-L-serine <=> L-Cysteine. O-Phospho-L-serine + Hydrogen sulfide <=> L-Cysteine + Orthophosphate (R07274, EC 2.5.1.47). Catalysed by cysteine synthase: KWG56_01900, KWG56_07730, cysK.
Tryptamine <=> Indole-3-acetaldehyde. Tryptamine + H2O + Oxygen <=> Indole-3-acetaldehyde + Ammonia + Hydrogen peroxide (R02173, EC 1.4.3.4). Catalysed by monoamine oxidase: KWG56_12660.
dTTP <=> dTMP. dTTP + H2O <=> dTMP + Diphosphate (R11323, EC 3.6.1.9, 3.6.1.-). Catalysed by nucleoside triphosphate diphosphatase: mazG; nucleoside triphosphate pyrophosphatase: KWG56_06695, KWG56_15085.
Thymidine <=> dTMP. dTMP + H2O <=> Thymidine + Orthophosphate (R01569, EC 3.1.3.5, 3.1.3.89). Catalysed by 5'/3'-nucleotidase: surE; 5'-nucleotidase: KWG56_06835.
3-Hydroxypimeloyl-CoA <=> 3-Oxopimeloyl-CoA. 3-Hydroxypimeloyl-CoA + NAD+ <=> 3-Oxopimeloyl-CoA + NADH + H+ (R05305, EC 1.1.1.35). Catalysed by 3-hydroxyacyl-CoA dehydrogenase / enoyl-CoA hydratase / 3-hydroxybutyryl-CoA epimerase: KWG56_13125.
3-Oxopimeloyl-CoA <=> Glutaryl-CoA. 3-Oxopimeloyl-CoA + CoA <=> Glutaryl-CoA + Acetyl-CoA (R05586, EC 2.3.1.16). Catalysed by acetyl-CoA acyltransferase: KWG56_17335.
Biotin <=> Biotinyl-5'-AMP. ATP + Biotin <=> Diphosphate + Biotinyl-5'-AMP (R01074, EC 6.3.4.15). Catalysed by BirA family transcriptional regulator, biotin operon repressor / biotin---[acetyl-CoA-carboxylase] ligase: KWG56_04675.
Biotinyl-5'-AMP <=> Holo-[carboxylase]. Biotinyl-5'-AMP + Apo-[carboxylase] <=> AMP + Holo-[carboxylase] (R05145, EC 6.3.4.15). Catalysed by BirA family transcriptional regulator, biotin operon repressor / biotin---[acetyl-CoA-carboxylase] ligase: KWG56_04675.
HCO3- <=> CO2. HCO3- + H+ <=> CO2 + H2O (R10092, EC 4.2.1.1). Catalysed by carbonic anhydrase: KWG56_10115.
Starch <=> alpha-D-Glucose. Starch + H2O <=> D-Glucose + Starch (R01790, EC 3.2.1.3). Catalysed by glucoamylase: KWG56_10250.
Maltose <=> D-Glucose. Maltose + H2O <=> 2 D-Glucose (R00028, EC 3.2.1.20). Catalysed by alpha-glucosidase: KWG56_10225, KWG56_10235, KWG56_13290.
Tetrahydrobiopterin <=> 4a-Hydroxytetrahydrobiopterin. L-Phenylalanine + Tetrahydrobiopterin + Oxygen <=> L-Tyrosine + 4a-Hydroxytetrahydrobiopterin (R07211, EC 1.14.16.1). Catalysed by phenylalanine-4-hydroxylase: phhA.
4a-Hydroxytetrahydrobiopterin <=> Dihydrobiopterin. 4a-Hydroxytetrahydrobiopterin <=> Dihydrobiopterin + H2O (R04734, EC 4.2.1.96). Catalysed by 4a-hydroxytetrahydrobiopterin dehydratase: KWG56_16655.
Tetrahydrobiopterin <=> 7,8-Dihydrobiopterin. Tetrahydrobiopterin + NADP+ <=> 7,8-Dihydrobiopterin + NADPH + H+ (R11765, EC 1.5.1.3). Catalysed by dihydrofolate reductase: KWG56_05990.
Naringenin 7-O-beta-D-glucoside <=> Naringin. Naringin + H2O <=> Naringenin 7-O-beta-D-glucoside + beta-L-Rhamnose (R13064, EC 3.2.1.40). Catalysed by alpha-L-rhamnosidase: KWG56_07825.
Naringenin <=> Naringenin 7-O-beta-D-glucoside. Naringenin 7-O-beta-D-glucoside + H2O <=> Naringenin + beta-D-Glucose (R13081, EC 3.2.1.21). Catalysed by beta-glucosidase: KWG56_04225, bglX, KWG56_06850, KWG56_09990, KWG56_13280; beta-glucosidase: KWG56_04215.
Tyramine <=> 4-Hydroxyphenylacetaldehyde. Tyramine + H2O + Oxygen <=> 4-Hydroxyphenylacetaldehyde + Ammonia + Hydrogen peroxide (R02382, EC 1.4.3.4). Catalysed by monoamine oxidase: KWG56_12660.
(S)-4-Hydroxymandelonitrile <=> Dhurrin. Dhurrin + H2O <=> (S)-4-Hydroxymandelonitrile + beta-D-Glucose (R10035, EC 3.2.1.21). Catalysed by beta-glucosidase: KWG56_04225, bglX, KWG56_06850, KWG56_09990, KWG56_13280; beta-glucosidase: KWG56_04215.
Reduced FMN <=> Prenylated FMNH2. Dimethylallyl phosphate + Reduced FMN <=> Prenylated FMNH2 + Orthophosphate (R11225, EC 2.5.1.129). Catalysed by flavin prenyltransferase: KWG56_02315.
Formaldehyde <=> Formate. Formaldehyde + NAD+ + H2O <=> Formate + NADH + H+ (R00604, EC 1.2.1.46). Catalysed by glutathione-independent formaldehyde dehydrogenase: KWG56_14170.
S-(Hydroxymethyl)glutathione <=> S-Formylglutathione. S-(Hydroxymethyl)glutathione + NAD+ <=> S-Formylglutathione + NADH + H+ (R06983, EC 1.1.1.284). Catalysed by S-(hydroxymethyl)glutathione dehydrogenase / alcohol dehydrogenase: KWG56_10770, KWG56_14165.
S-Formylglutathione <=> Formate. S-Formylglutathione + H2O <=> Formate + Glutathione (R00527, EC 3.1.2.12). Catalysed by S-formylglutathione hydrolase: fghA (KWG56_10760), fghA (KWG56_14155).
Dopamine <=> 3,4-Dihydroxyphenylacetaldehyde. Dopamine + H2O + Oxygen <=> 3,4-Dihydroxyphenylacetaldehyde + Ammonia + Hydrogen peroxide (R04300, EC 1.4.3.4). Catalysed by monoamine oxidase: KWG56_12660.
3-Methoxytyramine <=> 3-Methoxy-4-hydroxyphenylacetaldehyde. 3-Methoxytyramine + H2O + Oxygen <=> 3-Methoxy-4-hydroxyphenylacetaldehyde + Hydrogen peroxide + Ammonia (R04890, EC 1.4.3.4). Catalysed by monoamine oxidase: KWG56_12660.
Propanoate <=> Propanoyl-CoA. ATP + Propanoate + CoA <=> AMP + Diphosphate + Propanoyl-CoA (R00925, EC 6.2.1.1). Catalysed by acetyl-CoA synthetase: acs.
myo-Inositol 4-phosphate <=> myo-Inositol. myo-Inositol 4-phosphate + H2O <=> myo-Inositol + Orthophosphate (R01186, EC 3.1.3.25). Catalysed by myo-inositol-1(or 4)-monophosphatase: KWG56_02370, KWG56_09575.
Agmatine <=> N-Carbamoylputrescine. Agmatine + H2O <=> N-Carbamoylputrescine + Ammonia (R01416, EC 3.5.3.12). Catalysed by agmatine deiminase: KWG56_17360.
N-Carbamoylputrescine <=> Putrescine. N-Carbamoylputrescine + H2O <=> Putrescine + CO2 + Ammonia (R01152, EC 3.5.1.53). Catalysed by N-carbamoylputrescine amidase: aguB (KWG56_17365).
4-Aminobutyraldehyde <=> 4-Aminobutanoate. 4-Aminobutyraldehyde + NADP+ + H2O <=> 4-Aminobutanoate + NADPH + H+ (R01986, EC 1.2.1.3). Catalysed by aldehyde dehydrogenase (NAD+): KWG56_02530.
4-Aminobutyraldehyde <=> 4-Aminobutanoate. 4-Aminobutyraldehyde + NAD+ + H2O <=> 4-Aminobutanoate + NADH + H+ (R02549, EC 1.2.1.3). Catalysed by aldehyde dehydrogenase (NAD+): KWG56_02530.
Agmatine <=> N1-[(S)-3-amino-3-carboxypropyl]agmatine. N1-[(S)-3-amino-3-carboxypropyl]agmatine + NADP+ + H2O <=> Agmatine + L-Aspartate 4-semialdehyde + NADPH + H+ (R13291, EC 1.5.1.55). Catalysed by carboxyaminopropylagmatine dehydrogenase: KWG56_09360.
N1-[(S)-3-amino-3-carboxypropyl]agmatine <=> N1-(3-Aminopropyl)agmatine. N1-[(S)-3-amino-3-carboxypropyl]agmatine <=> N1-(3-Aminopropyl)agmatine + CO2 (R13284, EC 4.1.1.127). Catalysed by carboxyaminopropylagmatine decarboxylase: KWG56_09365.
L-Noradrenaline <=> 3,4-Dihydroxymandelaldehyde. L-Noradrenaline + H2O + Oxygen <=> 3,4-Dihydroxymandelaldehyde + Ammonia + Hydrogen peroxide (R02532, EC 1.4.3.4). Catalysed by monoamine oxidase: KWG56_12660.
3,4-Dihydroxymandelaldehyde <=> L-Adrenaline. L-Adrenaline + H2O + Oxygen <=> 3,4-Dihydroxymandelaldehyde + Methylamine + Hydrogen peroxide (R02919, EC 1.4.3.4). Catalysed by monoamine oxidase: KWG56_12660.
L-Metanephrine <=> 3-Methoxy-4-hydroxyphenylglycolaldehyde. L-Metanephrine + H2O + Oxygen <=> 3-Methoxy-4-hydroxyphenylglycolaldehyde + Hydrogen peroxide + Methylamine (R04894, EC 1.4.3.4). Catalysed by monoamine oxidase: KWG56_12660.
3,4-Dihydroxymandelaldehyde <=> 3,4-Dihydroxyphenylethyleneglycol. 3,4-Dihydroxyphenylethyleneglycol + NAD+ <=> 3,4-Dihydroxymandelaldehyde + NADH + H+ (R04880, EC 1.1.1.1). Catalysed by S-(hydroxymethyl)glutathione dehydrogenase / alcohol dehydrogenase: KWG56_10770, KWG56_14165; alcohol dehydrogenase, propanol-preferring: adhP.
L-Normetanephrine <=> 3-Methoxy-4-hydroxyphenylglycolaldehyde. L-Normetanephrine + H2O + Oxygen <=> 3-Methoxy-4-hydroxyphenylglycolaldehyde + Ammonia + Hydrogen peroxide (R04893, EC 1.4.3.4). Catalysed by monoamine oxidase: KWG56_12660.
Creatinine <=> Creatine. Creatinine + H2O <=> Creatine (R01884, EC 3.5.2.10). Catalysed by creatinine amidohydrolase: KWG56_12680.
L-Glutamate 5-semialdehyde <=> L-Glutamate. L-Glutamate 5-semialdehyde + NAD+ + H2O <=> L-Glutamate + NADH + H+ (R00245, EC 1.2.1.88). Catalysed by RHH-type transcriptional regulator, proline utilization regulon repressor / proline dehydrogenase / delta 1-pyrroline-5-carboxylate dehydrogenase: putA.
3'-Phosphoadenylyl sulfate <=> Adenylyl sulfate. 3'-Phosphoadenylyl sulfate + H2O <=> Adenylyl sulfate + Orthophosphate (R00508, EC 3.1.3.7). Catalysed by 3'(2'), 5'-bisphosphate nucleotidase: cysQ (KWG56_17265).
UDP-L-arabinose <=> UDP-L-arabinofuranose (R09009, EC 5.4.99.9). Catalysed by UDP-galactopyranose mutase: KWG56_01200, glf.
Raffinose <=> Sucrose. Raffinose + H2O <=> D-Galactose + Sucrose (R01103, EC 3.2.1.22). Catalysed by alpha-galactosidase: KWG56_01120.
Melibiose <=> D-Glucose. Melibiose + H2O <=> D-Galactose + D-Glucose (R01101, EC 3.2.1.22). Catalysed by alpha-galactosidase: KWG56_01120.
D-Gal alpha 1->6D-Gal alpha 1->6D-Glucose <=> D-Galactose. D-Gal alpha 1->6D-Gal alpha 1->6D-Glucose + H2O <=> D-Galactose + Melibiose (R05549, EC 3.2.1.22). Catalysed by alpha-galactosidase: KWG56_01120.
Raffinose <=> Stachyose. Stachyose + H2O <=> Raffinose + D-Galactose (R03634, EC 3.2.1.22). Catalysed by alpha-galactosidase: KWG56_01120.
sn-Glycerol 3-phosphate <=> Glycerone phosphate. sn-Glycerol 3-phosphate + NAD+ <=> Glycerone phosphate + NADH + H+ (R00842, EC 1.1.1.94). Catalysed by glycerol-3-phosphate dehydrogenase (NAD(P)+): KWG56_17210.
sn-Glycerol 3-phosphate <=> Glycerone phosphate. sn-Glycerol 3-phosphate + NADP+ <=> Glycerone phosphate + NADPH + H+ (R00844, EC 1.1.1.94). Catalysed by glycerol-3-phosphate dehydrogenase (NAD(P)+): KWG56_17210.
sn-Glycerol 3-phosphate <=> Glycerol. ATP + Glycerol <=> ADP + sn-Glycerol 3-phosphate (R00847, EC 2.7.1.30). Catalysed by glycerol kinase: glpK (KWG56_14910).
